A KEGG organism pathway
Organism: Acetobacter pasteurianus IFO 3283-01-42C (Prokaryotes > Bacteria > Alphaproteobacteria > Acetobacter)
The steps and any description are KEGG's general ones. This genome's genes are matched to them by orthology.

## Interactions and regulation (reference wiring, genes placed by orthology)
- Key: -> activation, -| inhibition, => induced expression, =| repressed expression, --- binding, -+- dissociation, ..> indirect effect, -/- lost interaction, ... state change.
- nifS -> APA42C_03780 [TST]/APA42C_11940 [TST]
- nifS -> sirA
- MoeD --- APA42C_06140 [moeB]
- MoeD -> MoeE
- nifS -> APA42C_06140 [moeB]

## Genes
- nifS (APA42C_26010): cysteine desulfurase II NifS [K04487; EC 2.8.1.7]
- nifS (APA42C_26020): cysteine desulfurase I NifS [K04487; EC 2.8.1.7]
- APA42C_03780: thiosulfate sulfurtransferase [K01011; EC 2.8.1.1, 2.8.1.2]
- APA42C_11940: thiosulfate sulfurtransferase [K01011; EC 2.8.1.1, 2.8.1.2]
- sirA (APA42C_14910): two component response regulator [K04085; EC 2.8.1.-]
- APA42C_25990: tRNA (5-methylaminomethyl-2-thiouridylate)-methyltransferase [K00566; EC 2.8.1.13]
- MoeE (APA42C_10890): molybdopterin converting factor large subunit MoeE [K03635; EC 2.8.1.12]
- APA42C_11190: molybdenum cofactor biosynthesis protein A [K03639; EC 4.1.99.22]
- MoeD (APA42C_10880): molybdopterin converting factor small subunit MoeD [K03636]
- APA42C_06140: molybdopterin biosynthesis protein MoeB [K21029; EC 2.7.7.80]
- moaC (APA42C_12190): molybdopterin biosynthesis protein MoaC [K03637; EC 4.6.1.17]
- APA42C_18430: molybdenum cofactor biosynthesis protein B [K03638; EC 2.7.7.75]
- thiS (APA42C_11010): thiamine biosynthesis protein ThiS [K03154]

The pathway described above: Sulfur relay system - Acetobacter pasteurianus IFO 3283-01-42C
KEGG pathway apw04122
Class: Genetic Information Processing > Folding, sorting and degradation
